One subsystem of iCV675 (Cecilio8422/iHol_GSMM), a genome-scale metabolic model of an organism or community that the file does not name: 7 reactions and 4 genes.

reaction | equation | compartment | EC | gene rule | PMID
glutathione peridoxase | 2 Reduced glutathione + Hydrogen peroxide => Oxidized glutathione + 2 H2O | boundary | 1.11.1.9 | RBRH_03596 | -
HCO3 equilibration reaction | CO2 + H2O <=> H+ + Bicarbonate | boundary | 4.2.1.1 | RBRH_03106 | -
aconitate isomerase (spontaneous) | trans-Aconitate <=> cis-Aconitate | boundary | 5.3.3.7 | none (spontaneous) | -
ATP maintenance requirement | ATP + H2O => ADP + H+ + Phosphate | boundary | 3.6.1.15, 3.6.1.3, 3.6.1.5 | - | -
DsbA protein reoxidation reaction (aerobic) | Bacteria periplasmic protein disulfide isomerase I (reduced) [d] + Ubiquinone-8 [boundary] => Bacteria periplasmic protein disulfide isomerase I (oxidized) [d] + Ubiquinol-8 [boundary] | several | - | RBRH_03115 and RBRH_00078 | -
DsbA protein reoxidation reaction (anaerobic) | Bacteria periplasmic protein disulfide isomerase I (reduced) [d] + Menaquinone 8 [boundary] => Bacteria periplasmic protein disulfide isomerase I (oxidized) [d] + Menaquinol 8 [boundary] | several | - | RBRH_03115 and RBRH_00078 | -
hydrogen peroxide reductase (thioredoxin) | Hydrogen peroxide + Reduced thioredoxin => 2 H2O + Oxidized thioredoxin | boundary | 1.11.1.15, 1.11.1.16 | RBRH_03596 | -

Genes: RBRH_03596, RBRH_03106, RBRH_03115, RBRH_00078

Subsystem: Unassigned